Automatically generated from KEGG database (eljungqvist/eciGEL): Caprolactam degradation
Organism: an organism or community that the file does not name
5 reactions and 3 genes.

- FADH2 + 5-Carboxy-2-pentenoyl-CoA + 1.14606 prot_AKU26919.1 => FAD + Adipyl-CoA in the cytosol. dicarboxylate acyl-coa dehydrogenase (c6:0) (EC 1.3.99.-), encoded by IB49_11270. Included by getKEGGModelForOrganism (using HMMs)
- NADH + H+ + Cyclohexanone + 0.0446485 prot_AKU25230.1 => NAD+ + Cyclohexanol in the cytosol. cyclohexanol:NAD+ oxidoreductase (EC 1.1.1.163, 1.1.1.245), encoded by IB49_00335. Included by getKEGGModelForOrganism (using HMMs)
- NAD+ + Cyclohexanol + 0.283089 prot_AKU25230.1 => NADH + H+ + Cyclohexanone in the cytosol. cyclohexanol:NAD+ oxidoreductase (reversible) (EC 1.1.1.163, 1.1.1.245), encoded by IB49_00335. Included by getKEGGModelForOrganism (using HMMs)
- NADP+ + 6-Hydroxyhexanoic acid + 1.58578 prot_AKU27197.1 => NADPH + H+ + Adipate semialdehyde in the cytosol. 6-Hydroxyhexanoate:NADP+ oxidoreductase (EC 1.1.1.2), encoded by IB49_13225. Included by getKEGGModelForOrganism (using HMMs)
- NADPH + H+ + Adipate semialdehyde + 1.19493 prot_AKU27197.1 => NADP+ + 6-Hydroxyhexanoic acid in the cytosol. 6-Hydroxyhexanoate:NADP+ oxidoreductase (reversible) (EC 1.1.1.2), encoded by IB49_13225. Included by getKEGGModelForOrganism (using HMMs)